Valine, leucine, and isoleucine metabolism in Pseudomonas stutzeri ATCC 14405 CCUG 16156
Subsystem of AGORA2 Pseudomonas stutzeri ATCC 14405 CCUG 16156, a genome-scale metabolic model of Pseudomonas stutzeri ATCC 14405 CCUG 16156, version 2.01. It holds 39 reactions and 38 genes.
Reactions are grouped by the subsystem they have in other AGORA2 strains.

1. 3-hydroxyisobutyryl-CoA hydrolase (3HBCOAHL), EC 3.1.2.4
   (S)-3-Hydroxyisobutyryl-CoA + Water => 3-hydroxy-2-methylpropanoate + Coenzyme A + proton  (cytoplasm)
   Genes: PSTZOBELL_RS06930 or PSTZOBELL_RS06605
   MetaNetX MNXR32754

2. 3 hydroxyisobutyrate dehydrogenase (HIBD), EC 1.1.1.31
   3-hydroxy-2-methylpropanoate + Nicotinamide adenine dinucleotide => 2-methyl-3-oxopropanoate + proton + Nicotinamide adenine dinucleotide - reduced  (cytoplasm)
   Genes: PSTZOBELL_RS06610 or PSTZOBELL_RS04240 or PSTZOBELL_RS11755 or PSTZOBELL_RS19510 or PSTZOBELL_RS07920 or PSTZOBELL_RS01235
   MetaNetX MNXR2960

3. methylmalonate-semialdehyde dehydrogenase (MMSAD1), EC 1.2.1.27
   2-methyl-3-oxopropanoate + Coenzyme A + Nicotinamide adenine dinucleotide => Carbon dioxide + Nicotinamide adenine dinucleotide - reduced + Propanoyl-CoA  (cytoplasm)
   Genes: PSTZOBELL_RS11850 or PSTZOBELL_RS06620
   MetaNetX MNXR3609

4. acyl-CoA dehydrogenase (Isobutiryl-CoA) (ACOADH2), EC 1.3.8.1
   2 isobutyryl-CoA(4-) + O2 => 2 2-Methylprop-2-enoyl-CoA + 2 Water  (cytoplasm)
   Genes: PSTZOBELL_RS01225 or PSTZOBELL_RS06600 or PSTZOBELL_RS10150
   MetaNetX MNXR428

5. 2-Methylpropanoyl-coa[c]:(acceptor) 2,3-oxidoreductase (IBCOAMPO), EC 1.3.8.1, 1.3.8.7, 1.3.99.12
   Flavin adenine dinucleotide oxidized + isobutyryl-CoA(4-) <=> 2-Methylprop-2-enoyl-CoA + Flavin adenine dinucleotide reduced  (cytoplasm)
   Genes: PSTZOBELL_RS00070
   MetaNetX MNXR81485

6. dihydroxy-acid dehydratase (2,3-dihydroxy-3-methylbutanoate) (DHAD1), EC 4.2.1.9
   (R)-2,3-Dihydroxy-3-methylbutanoate => 3-methyl-2-oxobutanoate + Water  (cytoplasm)
   Genes: 32042.3.1922.peg
   MetaNetX MNXR68691

7. 3-methyl-2-oxobutanoate synthase (3MOBS), EC 2.3.3.13, 4.1.3.12
   3-Carboxy-3-hydroxy-4-methylpentanoate + Coenzyme A + proton <=> 3-methyl-2-oxobutanoate + Acetyl-CoA + Water  (cytoplasm)
   Genes: 32042.3.1316.peg or 32042.3.3244.peg
   MetaNetX MNXR3135

8. Valine dehydrogenase (NAD+) (L_VALMOD), EC 1.4.1.23
   Water + Nicotinamide adenine dinucleotide + L-valine <=> 3-methyl-2-oxobutanoate + proton + Nicotinamide adenine dinucleotide - reduced + Ammonium  (cytoplasm)
   Genes: 32042.3.1171.peg
   MetaNetX MNXR93715

9. Valine Transaminase (VALTA), EC 2.6.1.42, 2.6.1.6
   2-Oxoglutarate + L-valine <=> 3-methyl-2-oxobutanoate + L-glutamate  (cytoplasm)
   Genes: 32042.3.3678_18.peg
   KEGG R01214; MetaNetX MNXR96230

10. Isoleucine Transaminase (ILETA), EC 2.6.1.42
   2-Oxoglutarate + L-isoleucine <=> 3-methyl-2-oxopentanoate + L-glutamate  (cytoplasm)
   Genes: 32042.3.3678_18.peg
   Rhea 24804; KEGG R02199; MetaNetX MNXR96228

11. 2-oxoisovalerate dehydrogenase (acylating; 3-methyl-2-oxopentanoate) (OIVD3), EC 1.2.1.25
   3-methyl-2-oxopentanoate + Coenzyme A + Nicotinamide adenine dinucleotide => 2-methylbutanoyl-CoA(4-) + Carbon dioxide + Nicotinamide adenine dinucleotide - reduced  (cytoplasm)
   MetaNetX MNXR79602

12. (S)-2-methylbutanoyl-coa[c]:acceptor 2,3-oxidoreductase (2MECOAOX), EC 1.3.8.1, 1.3.8.7, 1.3.99.12
   2-methylbutanoyl-CoA(4-) + Flavin adenine dinucleotide oxidized <=> 2-methylcrotonoyl-CoA(4-) + Flavin adenine dinucleotide reduced  (cytoplasm)
   Genes: PSTZOBELL_RS00070
   MetaNetX MNXR81481

13. (S)-2-methylbutanoyl-CoA:oxygen 2,3-oxidoreductase (ACOAD20), EC 1.3.8.1
   2 2-methylbutanoyl-CoA(4-) + O2 => 2 2-methylcrotonoyl-CoA(4-) + 2 Water  (cytoplasm)
   Genes: PSTZOBELL_RS10150 or PSTZOBELL_RS06600 or PSTZOBELL_RS01225
   MetaNetX MNXR79601

14. Leucine Transaminase (LEUTA), EC 2.6.1.42, 2.6.1.6, 2.6.1.67
   2-Oxoglutarate + L-leucine <=> 4-methyl-2-oxopentanoate + L-glutamate  (cytoplasm)
   Genes: 32042.3.3678_18.peg
   Rhea 18324; KEGG R01090; MetaNetX MNXR96229

15. 2-oxoisovalerate dehydrogenase (acylating; 4-methyl-2-oxopentaoate) (OIVD1r), EC 1.2.1.25
   4-methyl-2-oxopentanoate + Coenzyme A + Nicotinamide adenine dinucleotide <=> Carbon dioxide + Isovaleryl-CoA + Nicotinamide adenine dinucleotide - reduced  (cytoplasm)
   MetaNetX MNXR3955

16. 3-Methylbutanoyl-CoA:(acceptor) 2,3-oxidoreductase (ACOAD8), EC 1.3.8.4
   Flavin adenine dinucleotide oxidized + Isovaleryl-CoA <=> 3-methylbut-2-enoyl-CoA(4-) + Flavin adenine dinucleotide reduced  (cytoplasm)
   Genes: PSTZOBELL_RS01370
   MetaNetX MNXR81484

17. Methylcrotonyl-CoA carboxylase (MCCCr), EC 6.4.1.4
   3-methylbut-2-enoyl-CoA(4-) + ATP + Bicarbonate <=> trans-3-methylglutaconyl-CoA(5-) + ADP + proton + hydrogenphosphate  (cytoplasm)
   Genes: PSTZOBELL_RS01355 or (PSTZOBELL_RS01365 and unknown gene)
   MetaNetX MNXR3438

18. (S)-3-Hydroxy-3-methylglutaryl-CoA hydro-lyase (MGCOAH), EC 4.2.1.18
   Hydroxymethylglutaryl-CoA <=> trans-3-methylglutaconyl-CoA(5-) + Water  (cytoplasm)
   Genes: PSTZOBELL_RS01360
   MetaNetX MNXR3519

19. (2R,3S)-3-methylmalate:NAD+ oxidoreductase (IPMD2)
   D-erythro-3-Methylmalate + Nicotinamide adenine dinucleotide => 2-Oxobutanoate + Carbon dioxide + Nicotinamide adenine dinucleotide - reduced  (cytoplasm)
   Genes: 32042.3.3713.peg

20. (S)-2-Aceto-2-hydroxybutanoate pyruvate-lyase (carboxylating) (ACHBPL), EC 2.2.1.6
   2-Oxobutanoate + Hydroxy ethyl Thiamin diphosphate <=> (S)-2-Aceto-2-hydroxybutanoate + Thiamine diphosphate  (cytoplasm)
   Genes: 32042.3.140_7.peg or 32042.3.141_6.peg
   MetaNetX MNXR79679

21. (S)-2-Aceto-2-hydroxybutanoate isomerase (2AHBUTI), EC 1.1.1.86, 5.4.99.3
   (S)-2-Aceto-2-hydroxybutanoate <=> (R)-3-Hydroxy-3-methyl-2-oxopentanoate  (cytoplasm)
   Genes: PSTZOBELL_RS00760
   MetaNetX MNXR76597

22. (R)-2,3-Dihydroxy-3-methylpentanoate:NADP+ oxidoreductase (23DHMPO), EC 1.1.1.86
   (R)-2,3-Dihydroxy-3-methylpentanoate + Nicotinamide adenine dinucleotide phosphate <=> (R)-3-Hydroxy-3-methyl-2-oxopentanoate + proton + Nicotinamide adenine dinucleotide phosphate - reduced  (cytoplasm)
   Genes: PSTZOBELL_RS00760
   MetaNetX MNXR83171

23. ketol-acid reductoisomerase (2-Acetolactate) (KARA2), EC 1.1.1.86
   (S)-2-Aceto-2-hydroxybutanoate + proton + Nicotinamide adenine dinucleotide phosphate - reduced <=> (R)-2,3-Dihydroxy-3-methylpentanoate + Nicotinamide adenine dinucleotide phosphate  (cytoplasm)
   Genes: 32042.3.139.peg

24. Dihydroxy-acid dehydratase (2,3-dihydroxy-3-methylpentanoate) (DHAD2), EC 4.2.1.9
   (R)-2,3-Dihydroxy-3-methylpentanoate => 3-methyl-2-oxopentanoate + Water  (cytoplasm)
   Genes: 32042.3.1922.peg
   MetaNetX MNXR79704

25. pyruvatethiamin diphosphate acetaldehydetransferase (ACLS_a), EC 2.2.1.6
   proton + Pyruvate + Thiamine diphosphate => Carbon dioxide + Hydroxy ethyl Thiamin diphosphate  (cytoplasm)
   Genes: (PSTZOBELL_RS00765 and PSTZOBELL_RS00770) or PSTZOBELL_RS18285
   MetaNetX MNXR73600

26. 2-Acetolactate pyruvate-lyase (carboxylating) (ACLS_b), EC 2.2.1.6
   (S)-2-Acetolactate + Thiamine diphosphate <=> Hydroxy ethyl Thiamin diphosphate + Pyruvate  (cytoplasm)
   Genes: 32042.3.140_7.peg or 32042.3.141_6.peg
   MetaNetX MNXR70454

27. Lipoamide synthase (LPAMS), EC 1.2.4.1
   S-Acetyldihydrolipoamide + Thiamine diphosphate => Hydroxy ethyl Thiamin diphosphate + lipoamide  (cytoplasm)
   Genes: PSTZOBELL_RS18285
   MetaNetX MNXR79609

28. 3-isopropylmalate dehydrogenase (EC 1.1.1.85) (IPMDr)
   3-Carboxy-2-hydroxy-4-methylpentanoate + Nicotinamide adenine dinucleotide <=> 3-Carboxy-4-methyl-2-oxopentanoate + proton + Nicotinamide adenine dinucleotide - reduced  (cytoplasm)
   Genes: 32042.3.3713.peg
   MetaNetX MNXR3132

29. 2-Oxo-4-methyl-3-carboxypentanoate decarboxylation (OMCDC), EC 1.1.1.85
   3-Carboxy-4-methyl-2-oxopentanoate + proton => 4-methyl-2-oxopentanoate + Carbon dioxide  (cytoplasm)
   MetaNetX MNXR3962

30. 3-isopropylmalate dehydratase (IPPMIa), EC 4.2.1.33
   3-Carboxy-2-hydroxy-4-methylpentanoate <=> 2-Isopropylmaleate + Water  (cytoplasm)
   Genes: 32042.3.3711_15.peg or 32042.3.3712_16.peg
   MetaNetX MNXR3134

31. 2-isopropylmalate hydratase (IPPMIb), EC 4.2.1.33
   2-Isopropylmaleate + Water <=> 3-Carboxy-3-hydroxy-4-methylpentanoate  (cytoplasm)
   Genes: 32042.3.3711_15.peg or 32042.3.3712_16.peg
   MetaNetX MNXR3133

32. ketol-acid reductoisomerase (2,3-dihydroxy-3-methylbutanoate) (KARA1), EC 1.1.1.86
   (R)-2,3-Dihydroxy-3-methylbutanoate + Nicotinamide adenine dinucleotide phosphate <=> (S)-2-Acetolactate + proton + Nicotinamide adenine dinucleotide phosphate - reduced  (cytoplasm)
   Genes: 32042.3.139.peg
   MetaNetX MNXR69294

33. (S)-2-Acetolactate isomerase (ALACI), EC 5.4.99.3, 1.1.1.86
   (S)-2-Acetolactate <=> 2-Oxo-3-hydroxyisovalerate  (cytoplasm)
   Genes: 32042.3.139.peg
   MetaNetX MNXR74397

34. ketol-acid reductoisomerase (2,3-dihydroxy-3-methylbutanoate) (KARA3), EC 1.1.1.86
   (R)-2,3-Dihydroxy-3-methylbutanoate + Nicotinamide adenine dinucleotide phosphate <=> 2-Oxo-3-hydroxyisovalerate + proton + Nicotinamide adenine dinucleotide phosphate - reduced  (cytoplasm)
   Genes: 32042.3.139.peg
   MetaNetX MNXR74267

35. L-leucine:NAD+ oxidoreductase(deaminating) irreversible (LLEUD)
   Water + L-leucine + Nicotinamide adenine dinucleotide => 4-methyl-2-oxopentanoate + proton + Nicotinamide adenine dinucleotide - reduced + Ammonium  (cytoplasm)
   Genes: 32042.3.1171.peg

36. ile-L[c]:nad[c]+ oxidoreductase(deaminating) irreversible (L_ILE3MRi)
   Water + L-isoleucine + Nicotinamide adenine dinucleotide => 3-methyl-2-oxopentanoate + proton + Nicotinamide adenine dinucleotide - reduced + Ammonium  (cytoplasm)
   Genes: 32042.3.1171.peg

37. 2-Methylacetyl-CoA thiolase (MACCOAT), EC 2.3.1.16
   2-methylacetoacetyl-CoA(4-) + Coenzyme A => Acetyl-CoA + Propanoyl-CoA  (cytoplasm)
   Genes: PSTZOBELL_RS19505 or PSTZOBELL_RS01230 or PSTZOBELL_RS01335
   MetaNetX MNXR342

38. methylmalonate-semialdehyde dehydrogenase (malonic semialdehyde) (MMSAD3), EC 1.2.1.27
   Coenzyme A + 3-oxopropanoate + Nicotinamide adenine dinucleotide => Acetyl-CoA + Carbon dioxide + Nicotinamide adenine dinucleotide - reduced  (cytoplasm)
   Genes: PSTZOBELL_RS06620 or PSTZOBELL_RS11850
   MetaNetX MNXR3607

39. 3-oxoacid CoA-transferase (Succinyl-CoA: acetoacetate) (OCOAT1), EC 2.8.3.5
   Acetoacetate + Succinyl-CoA => Acetoacetyl-CoA + Succinate  (cytoplasm)
   Genes: PSTZOBELL_RS01340 or PSTZOBELL_RS01345

Genes: PSTZOBELL_RS00760, PSTZOBELL_RS00070, PSTZOBELL_RS06930, PSTZOBELL_RS06605, 32042.3.1316.peg, 32042.3.3244.peg, 32042.3.140_7.peg, 32042.3.141_6.peg, PSTZOBELL_RS00765, PSTZOBELL_RS00770, PSTZOBELL_RS18285, PSTZOBELL_RS10150, PSTZOBELL_RS06600, PSTZOBELL_RS01225, PSTZOBELL_RS01370, 32042.3.139.peg, 32042.3.1922.peg, PSTZOBELL_RS06610, PSTZOBELL_RS04240, PSTZOBELL_RS11755, PSTZOBELL_RS19510, PSTZOBELL_RS07920, PSTZOBELL_RS01235, 32042.3.3678_18.peg, 32042.3.3713.peg, 32042.3.3711_15.peg, 32042.3.3712_16.peg, 32042.3.1171.peg, PSTZOBELL_RS19505, PSTZOBELL_RS01230, PSTZOBELL_RS01335, PSTZOBELL_RS01355, PSTZOBELL_RS01365, PSTZOBELL_RS01360, PSTZOBELL_RS11850, PSTZOBELL_RS06620, PSTZOBELL_RS01340, PSTZOBELL_RS01345